One subsystem of AGORA2 Staphylococcus aureus M0364, a genome-scale metabolic model of Staphylococcus aureus M0364, version 2.01: 11 reactions and 3 genes.

reaction | equation | compartment | EC | gene rule | PMID
Cobinamide adenyltransferase | ATP + Cobinamide + H+ ⇌ Adenosyl cobinamide + triphosphate(5-) | cytosol | 2.5.1.17 | - | -
Adenosyl cobinamide kinase | Adenosyl cobinamide + ATP → Adenosyl cobinamide phosphate + ADP + H+ | cytosol | 2.7.1.156 | - | -
Adenosyl cobinamide phosphate guanyltransferase | Adenosyl cobinamide phosphate + GTP + H+ → Adenosine-GDP-cobinamide + Diphosphate | cytosol | 2.7.1.156 | - | -
Adenosylcobalamin 5-phosphate synthase | Adenosine-GDP-cobinamide + N1-(alpha-D-ribosyl)-5,6-dimethylbenzimidazole → Adenosylcobalamin + GMP + H+ | cytosol | 3.1.3.73 | - | -
cob(I)alamin adenosyltransferase | ATP + Cob(I)alamin + H+ ⇌ Adenosylcobalamin + triphosphate(5-) | cytosol | 2.5.1.17 | - | -
Oxygen Independent coproporphyrinogen-III oxidase | 2 S-Adenosyl-L-methionine + Coproporphyrinogen III → 2 CO2 + 2 5-Deoxyadenosine + 2 L-methionine + Protoporphyrinogen IX | cytosol | 1.3.99.22 | - | -
alpha-ribazole 5-phosphate phosphatase | N1-(5-Phospho-alpha-D-ribosyl)-5,6-dimethylbenzimidazole + H2O → phosphate + N1-(alpha-D-ribosyl)-5,6-dimethylbenzimidazole | cytosol | 3.1.3.- | - | -
S adenosyl L methionine uroporphyrinogen III C methyltransferase | S-Adenosyl-L-methionine + Uroporphyrinogen III ⇌ S-Adenosyl-L-homocysteine + H+ + Precorrin 1 | cytosol | - | SYU_RS15700 | -
S adenosyl L methionine precorrin 1 C methyltransferase | S-Adenosyl-L-methionine + Precorrin 1 ⇌ S-Adenosyl-L-homocysteine + dihydrosirohydrochlorin | cytosol | - | SYU_RS15700 | -
sirohydrochlorin dehydrogenase (NAD) | dihydrosirohydrochlorin + NAD+ → H+ + NADH + sirohydrochlorin | cytosol | 1.3.1.76, 2.1.1.107 | 1157026.3.2324_2.peg or 1157026.3.2540_1.peg | -
sirohydrochlorin ferrochelatase | Fe2+ + sirohydrochlorin → 3 H+ + Siroheme | cytosol | 2.1.1.107, 1.3.1.76, 4.99.1.4 | - | -

Genes: SYU_RS15700, 1157026.3.2324_2.peg, 1157026.3.2540_1.peg

Subsystem: Vitamin B12 metabolism